Amino sugar and nucleotide sugar metabolism in Bacteroides celer
Subsystem of 2025659.0 (lanl/friendlyNets), a genome-scale metabolic model of Bacteroides celer. It holds 14 reactions and 18 genes.
The model file names no subsystems; reactions are grouped by the subsystem or pathway that their identifiers have in BiGG, VMH, KEGG or MetaCyc, so a group may be only a fragment of its pathway.

reaction | equation | compartment | EC | gene rule | PMID
CDPglucose 4,6-hydro-lyase | CDP-glucose -> CDP-4-dehydro-6-deoxy-D-glucose + H2O | cytosol | 4.2.1.45 | WP_099147363.1 | -
N-Acetylneuraminate pyruvate-lyase (N-acetyl-D-mannosamine-forming) | Neu5Ac <-> N-Acetyl-D-mannosamine + Pyruvate | cytosol | 2.7.1.59, 4.1.3.3, 4.2.1.66 | WP_009039361.1 | -
N-acetyl-D-glucosamine 2-epimerase | N-Acetyl-D-glucosamine <-> N-Acetyl-D-mannosamine | cytosol | 2.7.1.59, 5.1.3.8 | WP_055235426.1 | -
N-acetylmuramate 6-phosphate hydro-lyase (N-acetyl-D-glucosamine 6-phosphate forming) | MurNAc 6-phosphate + H2O <-> D-Lactate + H+ + N-Acetyl-D-glucosamine 6-phosphate | cytosol | 4.2.1.126 | WP_099146536.1 | -
N-Acetyl-D-glucosamine-6-phosphate amidohydrolase | N-Acetyl-D-glucosamine 6-phosphate + H2O <-> Acetate + D-Glucosamine phosphate | cytosol | 3.5.1.25 | WP_099145913.1 or WP_099146332.1 or WP_099145912.1 | -
D-glucosamine-6-phosphate aminohydrolase (ketol isomerizing) | H2O + D-Glucosamine phosphate -> NH3 + D-fructose-6-phosphate | cytosol | 3.5.99.6 | WP_074556431.1 or WP_099145993.1 or WP_099146331.1 | -
D-Glucosamine 1-phosphate 1,6-phosphomutase | D-Glucosamine1-phosphate <-> D-Glucosamine phosphate | cytosol | 5.4.2.10 | WP_004305440.1 | -
N-Acetyl-D-glucosamine 1-phosphate 1,6-phosphomutase | N-Acetyl-D-glucosamine 6-phosphate -> N-Acetyl-D-glucosamine1-phosphate | cytosol | 5.4.2.3 | - | -
UTP:N-acetyl-alpha-D-glucosamine-1-phosphate uridylyltransferase | UTP + N-Acetyl-D-glucosamine1-phosphate -> PPi + UDP-N-acetylglucosamine | cytosol | 2.7.7.23 | - | -
UDP-N-acetyl-D-glucosamine 2-epimerase | H2O + UDP-N-acetylglucosamine -> UDP + N-Acetyl-D-mannosamine | cytosol | 3.2.1.183, 5.1.3.14 | WP_074557142.1 | -
UDP-N-acetyl-D-glucosamine 2-epimerase | UDP-N-acetylglucosamine <-> UDP-N-acetyl-D-mannosamine | cytosol | 5.1.3.14 | WP_074557142.1 | -
Phosphoenolpyruvate:UDP-N-acetyl-D-glucosamine 1-carboxyvinyl-transferase | UDP-N-acetylglucosamine + Phosphoenolpyruvate -> Phosphate + UDP-N-acetylglucosamine enolpyruvate | cytosol | 2.5.1.7 | WP_004296796.1 | -
UDP-N-acetylmuramate:NADP+ oxidoreductase | NADP + UDP-MurNAc <-> UDP-N-acetylglucosamine enolpyruvate + NADPH + H+ | cytosol | 1.1.1.158, 1.3.1.98 | WP_004297035.1 | -
chitobiose N-acetylglucosaminohydrolase | Chitobiose + H2O -> 2 N-Acetyl-D-glucosamine | cytosol | 3.2.1.52 | WP_099147393.1 or WP_099146092.1 or WP_099146840.1 or WP_099146372.1 | -